One subsystem of KBase model GCF_000024905.1, a genome-scale metabolic model of Thermanaerovibrio acidaminovorans DSM 6589: 3 reactions and 6 genes.
The model file names no subsystems; reactions are grouped by the subsystem or pathway that their identifiers have in BiGG, VMH, KEGG or MetaCyc, so a group may be only a fragment of its pathway.

1. 2-phenylacetamide amidohydrolase, EC 3.5.1.4
   H2O + H+ + 2-Phenylacetamide ⇌ NH3 + PACT  (cytosol)
   Genes: Taci_0928 and Taci_0408

2. acetaldehyde:NAD+ oxidoreductase (CoA-acetylating), EC 1.2.1.10
   NAD + CoA + Acetaldehyde ⇌ NADH + Acetyl-CoA + H+  (cytosol)
   Genes: Taci_0074

3. L-Phenylalanine:2-oxoglutarate aminotransferase, EC 2.6.1.1, 2.6.1.5, 2.6.1.57
   2-Oxoglutarate + L-Phenylalanine ⇌ L-Glutamate + Phenylpyruvate  (cytosol)
   Genes: Taci_0230 or (Taci_0315 and Taci_0592)

Subsystem: Phenylalanine metabolism